Exchange and demand reactions in Lacticaseibacillus rhamnosus
Subsystem of Lactobacillus rhamnosus strain Lrh42 (Tjmoutinho/Lactobacillus), a genome-scale metabolic model of Lacticaseibacillus rhamnosus. It holds 106 reactions.

Boundary reactions, extracellular, both ways: H+; L-methionine R-oxide; Pb; Glycine; L-alanylglycine; ala-L-Thr-L; ala-L-glu-L; Salicin; Cd2+; GLUM; D-Fructose; Glycerol-3-phosphate; H2O; Cu2+; D-Mannitol; Cys-Gly; GLCN; NH3; hexanesulfonate; Fe2+; Maltose; Glycerol; Gly-Met; Phosphate; L-Methionine; Choline sulfate; Zn2+; Choline; ala-L-asp-L; Sucrose; Melibiose; ethanesulfonate; Dulcose; Taurine; Gly-Phe; D-Serine; L-Serine; Xylose; D-Methionine; N-Acetyl-D-glucosamine; Butyro-betaine; Gly-Cys; Ursin; LACT; XAN; Gly-Gln; Riboflavin; Amylotriose; Sorbitol; D-Alanine; Mg; D-Mannose; Thyminose; Isethionate; butanesulfonate; L-Lysine; BET; Gly-Tyr; fe3; Na+; Mn2+; Co2+; ARSENOBETAINE; L-Methionine S-oxide; Hg2+; Ala-Leu; L-Cysteate; gly-asp-L; D-Glucose; MOPS; TRHL; D-Ribose; crotonobetaine; Sulfoacetate; gly-pro-L; Maltohexaose; Gly-Leu; O2; gly-glu-L; methanesulfonate; Ala-Gln; Uracil; L-Glutamine; met-L-ala-L; gly-asn-L; K+; Ala-His; Thiamin; CELB; L-Inositol; CO2; Heme; Cl-; Sulfate; Ca2+; Menaquinone 7; L-Isoleucine; ocdca; L-Valine; PAN; L-Tryptophan; L-Arginine; Spermidine; Folate; Nicotinamide ribonucleotide.

Boundary reactions, cytosol, both ways: Biomass.